One subsystem of bin.2.orig (franciscozorrilla/metaGEM), a genome-scale metabolic model of an organism or community that the file does not name: 13 reactions and 7 genes.
The model file names no subsystems; reactions are grouped by the subsystem or pathway that their identifiers have in BiGG, VMH, KEGG or MetaCyc, so a group may be only a fragment of its pathway.

- ATP [cytosol] + H2O [cytosol] + Co2+ [periplasm] → ADP [cytosol] + Co2+ [cytosol] + H+ [cytosol] + Phosphate [cytosol]. Cobalt II transport via ABC system periplasm I, encoded by NODE_2258_length_2071_cov_1_670635.
- Enterochelin + 3 H2O → 3 2,3-dihydroxybenzoylserine + 3 H+ in the cytosol. Enterochelin Esterase (EC 3.1.1), no gene assigned.
- Fe2+ [periplasm] → Fe2+ [cytosol]. Iron (+2) transport in via permease (no H+), no gene assigned.
- H+ [periplasm] + Potassium [periplasm] → H+ [cytosol] + Potassium [cytosol]. Potassium transport in via proton symport (periplasm), encoded by NODE_2101_length_2162_cov_1_793071.
- ATP [cytosol] + H2O [cytosol] + Magnesium [periplasm] → ADP [cytosol] + H+ [cytosol] + Magnesium [cytosol] + Phosphate [cytosol]. Magnesium (Mg+2) ABC transporter (ubtake, periplasm) (EC 3.6.3.2), encoded by NODE_1964_length_2255_cov_2_008636.
- ATP [cytosol] + H2O [cytosol] + Mn2+ [periplasm] → ADP [cytosol] + H+ [cytosol] + Mn2+ [cytosol] + Phosphate [cytosol]. Manganese Mn2 transport via ABC system periplasm (EC 3.6.3.35), encoded by NODE_4387_length_1407_cov_2_127959 and NODE_6708_length_1121_cov_2_051595.
- Ammonium [periplasm] ⇌ Ammonium [cytosol]. Ammonia reversible transport (periplasm), spontaneous (no gene).
- Nickel [periplasm] → Nickel [cytosol]. Nickel (+2) transport in via permease (no H+), no gene assigned.
- ATP [cytosol] + H2O [cytosol] + Phosphate [periplasm] → ADP [cytosol] + H+ [cytosol] + 2 Phosphate [cytosol]. Phosphate transport via ABC system (uptake, periplasm) (EC 3.6.3.27), no gene assigned.
- ATP [cytosol] + H2O [cytosol] + Sulfate [periplasm] → ADP [cytosol] + H+ [cytosol] + Phosphate [cytosol] + Sulfate [cytosol]. Sulfate transport via ABC system (periplasm) (EC 3.6.3.25), encoded by NODE_1430_length_2733_cov_2_356609.
- ATP [cytosol] + H2O [cytosol] + Thiosulfate [periplasm] → ADP [cytosol] + H+ [cytosol] + Phosphate [cytosol] + Thiosulfate [cytosol]. Thiosulfate transport via ABC system (periplasm) (EC 3.6.3.25), encoded by NODE_1430_length_2733_cov_2_356609.
- ATP [cytosol] + H2O [cytosol] + Zinc [cytosol] → ADP [cytosol] + H+ [cytosol] + Phosphate [cytosol] + Zinc [periplasm]. Zinc (Zn+2) ABC transporter, efflux (periplasm) (EC 3.6.3.5), encoded by NODE_1311_length_2891_cov_2_328984.
- ATP [cytosol] + H2O [cytosol] + Zinc [periplasm] → ADP [cytosol] + H+ [cytosol] + Phosphate [cytosol] + Zinc [cytosol]. Zinc (Zn+2) transport via ABC system (periplasm) (EC 3.6.3.5), encoded by NODE_4387_length_1407_cov_2_127959 and NODE_6708_length_1121_cov_2_051595.

Genes: NODE_2258_length_2071_cov_1_670635, NODE_2101_length_2162_cov_1_793071, NODE_1964_length_2255_cov_2_008636, NODE_4387_length_1407_cov_2_127959, NODE_6708_length_1121_cov_2_051595, NODE_1430_length_2733_cov_2_356609, NODE_1311_length_2891_cov_2_328984

Subsystem: Inorganic Ion Transport and Metabolism